blankName (saracardoso/Metabolic_Models): Biotin metabolism
Organism: Homo sapiens
14 reactions and 4 genes.

1. MAR07662, EC 3.5.1.12
   biocytin + H2O => biotin + lysine  (nucleus)
   Genes: BTD Closed in the default model.

2. MAR07663, EC 3.5.1.12
   biocytin + H2O => biotin + lysine  (extracellular)
   Genes: BTD

3. MAR07661, EC 3.5.1.12
   biocytin + H2O => biotin + lysine  (cytosol)
   Genes: BTD Closed in the default model.

4. MAR07668, EC 6.3.4.9, 6.3.4.10, 6.3.4.11, 6.3.4.15
   ATP + biotin + H+ => biotinyl-5-AMP + PPi  (cytosol)
   Genes: HLCS Closed in the default model.

5. MAR07670, EC 6.3.4.9, 6.3.4.10, 6.3.4.11, 6.3.4.15
   apoC-lys + biotinyl-5-AMP => AMP + apoC-lys_btn + H+  (cytosol)
   Genes: HLCS Closed in the default model.

6. MAR07671, EC 3.4.-.-
   apoC-lys_btn + H2O => MAM00185c + biocytin  (cytosol) Closed in the default model.

7. MAR07669
   MAM00185c + lysine => apoC-lys + H+ + H2O  (cytosol) Closed in the default model.

8. MAR07672, EC 6.3.4.14
   apoC-lys_btn + ATP + HCO3- => ADP + carboxybiotin-carboxyl-carrier + H+ + Pi  (cytosol)
   Genes: ACACB or ACACA Closed in the default model.

9. MAR07673, EC 6.4.1.2
   acetyl-CoA + carboxybiotin-carboxyl-carrier => apoC-lys_btn + malonyl-CoA  (cytosol)
   Genes: ACACB or ACACA Closed in the default model.

10. Apocarboxylase Formation, Mitochondrial (MAR00073)
   lysine + MAM00185m => H+ + H2O + apoC-lys  (mitochondria) Closed in the default model.

11. Holocarboxylase Synthestase (Biotin Protein Ligase), Mitochondrial (MAR00092), EC 3.5.1.12
   apoC-lys + biotinyl-5-AMP => AMP + H+ + apoC-lys_btn  (mitochondria)
   Genes: HLCS Closed in the default model.

12. Proteolysis of ApoC-Lys-Biotin, Mitochondrial (MAR00074)
   H2O + apoC-lys_btn => MAM00185m + biocytin  (mitochondria) Closed in the default model.

13. Biotinidase (Biotin), Mitochondrial (MAR00091), EC 3.5.1.12
   H2O + biocytin => lysine + biotin  (mitochondria)
   Genes: BTD
   Evidence: PMID 12459313, 15059618 Closed in the default model.

14. Biotin-[Acetyl Coenzyme A-Carboxylase] Ligase, Mitochondrial (MAR00086), EC 6.3.4.15
   ATP + H+ + biotin => PPi + biotinyl-5-AMP  (mitochondria)
   Genes: HLCS
   Evidence: PMID 12459313, 7842009 Closed in the default model.

Genes: BTD, HLCS, ACACB, ACACA